One subsystem of 33039.0 (lanl/friendlyNets), a genome-scale metabolic model of Mediterraneibacter torques: 105 reactions and 49 genes.
The model file names no subsystems; reactions are grouped by the subsystem or pathway that their identifiers have in BiGG, VMH, KEGG or MetaCyc, so a group may be only a fragment of its pathway.

1. D-galactose transport via ABC system
   Galactose [extracellular space] + H2O [cytosol] + ATP [cytosol] => Galactose [cytosol] + ADP [cytosol] + Phosphate [cytosol] + H+ [cytosol]
   Genes: URW89638.1 or URW89635.1

2. Lead (Pb+2) ABC transporter
   Pb [cytosol] + H2O [cytosol] + ATP [cytosol] => Pb [extracellular space] + ADP [cytosol] + Phosphate [cytosol] + H+ [cytosol]
   Genes: URW88910.1 or URW88911.1

3. oligopeptide-transporting ATPase, EC 3.6.3.23, 3.A.1.5.-
   L-alanylglycine [extracellular space] + H2O [cytosol] + ATP [cytosol] => L-alanylglycine [cytosol] + ADP [cytosol] + Phosphate [cytosol] + H+ [cytosol]
   Genes: URW89901.1 or URW89759.1 or URW89760.1 or URW89762.1

4. Dipeptide transport via ABC system (ala-thr), EC 3.A.1.5.-
   ala-L-Thr-L [extracellular space] + H2O [cytosol] + ATP [cytosol] => ala-L-Thr-L [cytosol] + ADP [cytosol] + Phosphate [cytosol] + H+ [cytosol]
   Genes: URW89901.1 or URW89759.1 or URW89760.1 or URW89762.1

5. Dipeptide transport via ABC system (ala-glu), EC 3.A.1.5.-
   ala-L-glu-L [extracellular space] + H2O [cytosol] + ATP [cytosol] => ala-L-glu-L [cytosol] + ADP [cytosol] + Phosphate [cytosol] + H+ [cytosol]
   Genes: URW89901.1 or URW89759.1 or URW89760.1 or URW89762.1

6. salicin transport via PEP:Pyr PTS
   Salicin [extracellular space] + Phosphoenolpyruvate [cytosol] <=> Pyruvate [cytosol] + Salicin-6P [cytosol]
   Genes: URW89621.1 and URW88796.1

7. D-glucosamine transport via PEP:Pyr PTS
   GLUM [extracellular space] + Phosphoenolpyruvate [cytosol] <=> D-Glucosamine phosphate [cytosol] + Pyruvate [cytosol]
   Genes: URW89621.1

8. D-fructose transport via PEP:Pyr PTS
   D-Fructose [extracellular space] + Phosphoenolpyruvate [cytosol] <=> D-fructose-1-phosphate [cytosol] + Pyruvate [cytosol]
   Genes: URW89621.1

9. mannitol transport via PEP:Pyr PTS
   D-Mannitol [extracellular space] + Phosphoenolpyruvate [cytosol] <=> D-mannitol-1-phosphate [cytosol] + Pyruvate [cytosol]
   Genes: URW89621.1

10. maltose transport via PEP:Pyr PTS
   Maltose [extracellular space] + Phosphoenolpyruvate [cytosol] <=> maltose-6-phosphate [cytosol] + Pyruvate [cytosol]
   Genes: URW89621.1

11. sucrose transport via PEP:Pyr PTS
   Sucrose [extracellular space] + Phosphoenolpyruvate [cytosol] <=> 6-Phosphosucrose [cytosol] + Pyruvate [cytosol]
   Genes: URW89621.1

12. Galactitol transport via PEP:Pyr PTS
   Dulcose [extracellular space] + Phosphoenolpyruvate [cytosol] <=> Galactitol 1-phosphate [cytosol] + Pyruvate [cytosol]
   Genes: URW89621.1

13. N-Acetyl-D-glucosamine transport via PEP:Pyr PTS
   N-Acetyl-D-glucosamine [extracellular space] + Phosphoenolpyruvate [cytosol] <=> Pyruvate [cytosol] + N-Acetyl-D-glucosamine 6-phosphate [cytosol]
   Genes: URW89621.1

14. arbutin transport via PEP:Pyr PTS
   Ursin [extracellular space] + Phosphoenolpyruvate [cytosol] <=> Arbutin-6P [cytosol] + Pyruvate [cytosol]
   Genes: URW89621.1 and URW88796.1

15. D-sorbitol transport via PEP:Pyr PTS (periplasm)
   Sorbitol [extracellular space] + Phosphoenolpyruvate [cytosol] <=> Sorbitol 6-phosphate [cytosol] + Pyruvate [cytosol]
   Genes: URW89621.1

16. D-mannose transport via PEP:Pyr PTS
   D-Mannose [extracellular space] + Phosphoenolpyruvate [cytosol] <=> D-mannose-6-phosphate [cytosol] + Pyruvate [cytosol]
   Genes: URW89621.1 or URW89653.1

17. D-glucose transport via PEP:Pyr PTS
   D-Glucose [extracellular space] + Phosphoenolpyruvate [cytosol] <=> Pyruvate [cytosol] + D-glucose-6-phosphate [cytosol]
   Genes: URW88466.1 or URW89621.1 or URW88793.1 or URW89622.1 or URW89295.1 or URW88213.1

18. trehalose transport via PEP:Pyr PTS
   TRHL [extracellular space] + Phosphoenolpyruvate [cytosol] <=> Trehalose 6-phosphate [cytosol] + Pyruvate [cytosol]
   Genes: URW88744.1 and URW89621.1 and URW88744.1

19. Na+/Proline-L symporter
   L-Proline [extracellular space] + Na+ [extracellular space] <=> L-Proline [cytosol] + Na+ [cytosol]
   Genes: URW88670.1

20. Cadmium-translocating P-type ATPase, EC 3.6.3.3, 3.6.3.46, 3.A.3.-.-
   Cd2+ [cytosol] + H2O [cytosol] + ATP [cytosol] => Cd2+ [extracellular space] + ADP [cytosol] + Phosphate [cytosol] + H+ [cytosol]
   Genes: URW88910.1 or URW88911.1

21. nonpolar-amino-acid-transporting ATPase, EC 3.6.3.22
   L-Leucine [extracellular space] + H2O [cytosol] + ATP [cytosol] => L-Leucine [cytosol] + ADP [cytosol] + Phosphate [cytosol] + H+ [cytosol]
   Genes: URW89039.1 or URW89089.1 or URW89041.1 or URW89040.1

22. chromate transport out via proton antiport, EC 2.A.51.-.-
   H+ [extracellular space] + chromate [cytosol] <=> chromate [extracellular space] + H+ [cytosol]
   Genes: URW88755.1

23. oligopeptide-transporting ATPase, EC 3.6.3.23, 3.A.1.5.-
   Cys-Gly [extracellular space] + H2O [cytosol] + ATP [cytosol] => Cys-Gly [cytosol] + ADP [cytosol] + Phosphate [cytosol] + H+ [cytosol]
   Genes: URW89762.1 or URW89901.1 or URW89759.1 or URW89760.1

24. Ammonia transport via diffusion
   NH3 [extracellular space] <=> NH3 [cytosol]
   Genes: URW89834.1

25. potassium irreversible transport via proton symporter, EC 2.A.37.-.-
   K+ [extracellular space] + H+ [extracellular space] <=> K+ [cytosol] + H+ [cytosol]
   Genes: URW89097.1

26. oligopeptide-transporting ATPase, EC 3.6.3.23, 3.A.1.5.-
   Gly-Met [extracellular space] + H2O [cytosol] + ATP [cytosol] => Gly-Met [cytosol] + ADP [cytosol] + Phosphate [cytosol] + H+ [cytosol]
   Genes: URW89901.1 or URW89759.1 or URW89760.1 or URW89762.1

27. phosphate-transporting ATPase, EC 3.6.3.27, 3.A.1.7.-, 7.3.2.1
   Phosphate [extracellular space] + H2O [cytosol] + ATP [cytosol] => ADP [cytosol] + 2 Phosphate [cytosol] + H+ [cytosol]
   Genes: URW88030.1 or URW88028.1 or URW89087.1 or URW89672.1 or URW89666.1 or URW88029.1

28. zinc transport via ABC system, EC 3.A.1.15.-, 7.2.2.s
   Zn2+ [extracellular space] + H2O [cytosol] + ATP [cytosol] => Zn2+ [cytosol] + ADP [cytosol] + Phosphate [cytosol] + H+ [cytosol]
   Genes: URW89085.1

29. oligopeptide-transporting ATPase, EC 3.6.3.23, 3.A.1.5.-
   ala-L-asp-L [extracellular space] + H2O [cytosol] + ATP [cytosol] => ala-L-asp-L [cytosol] + ADP [cytosol] + Phosphate [cytosol] + H+ [cytosol]
   Genes: URW89901.1 or URW89759.1 or URW89760.1 or URW89762.1

30. Gly-Phe ABC transporters, EC 3.A.1.5.-
   Gly-Phe [extracellular space] + H2O [cytosol] + ATP [cytosol] => Gly-Phe [cytosol] + ADP [cytosol] + Phosphate [cytosol] + H+ [cytosol]
   Genes: URW89901.1 or URW89759.1 or URW89760.1 or URW89762.1

31. spermidine transport via ABC system, EC 3.6.3.31
   Spermidine [extracellular space] + H2O [cytosol] + ATP [cytosol] => Spermidine [cytosol] + ADP [cytosol] + Phosphate [cytosol] + H+ [cytosol]
   Genes: URW89414.1

32. L-alanine transport in via proton symport
   L-Alanine [extracellular space] + H+ [extracellular space] <=> L-Alanine [cytosol] + H+ [cytosol]
   Genes: URW88103.1

33. Alanine-Sodium symporter
   L-Alanine [extracellular space] + Na+ [extracellular space] <=> L-Alanine [cytosol] + Na+ [cytosol]
   Genes: URW88103.1

34. Gly-Cys ABC transporters, EC 3.A.1.5.-
   Gly-Cys [extracellular space] + H2O [cytosol] + ATP [cytosol] => Gly-Cys [cytosol] + ADP [cytosol] + Phosphate [cytosol] + H+ [cytosol]
   Genes: URW89901.1 or URW89759.1 or URW89760.1 or URW89762.1

35. putrescine transport via ABC system, EC 3.6.3.31
   Putrescine [extracellular space] + H2O [cytosol] + ATP [cytosol] => ADP [cytosol] + Phosphate [cytosol] + H+ [cytosol] + Putrescine [cytosol]
   Genes: URW89414.1

36. oligopeptide-transporting ATPase, EC 3.6.3.23, 3.A.1.5.-
   Gly-Gln [extracellular space] + H2O [cytosol] + ATP [cytosol] => Gly-Gln [cytosol] + ADP [cytosol] + Phosphate [cytosol] + H+ [cytosol]
   Genes: URW89901.1 or URW89759.1 or URW89760.1 or URW89762.1

37. riboflavin transport in via proton symport
   Riboflavin [extracellular space] + H+ [extracellular space] <=> Riboflavin [cytosol] + H+ [cytosol]
   Genes: URW88149.1 or URW89090.1

38. ATP phosphohydrolase (disaccharide-importing), EC 3.6.3.18
   Amylotriose [extracellular space] + H2O [cytosol] + ATP [cytosol] => Amylotriose [cytosol] + ADP [cytosol] + Phosphate [cytosol] + H+ [cytosol]
   Genes: URW88826.1

39. D-alanine transport via proton symport, EC 2.A.3.1.-
   D-Alanine [extracellular space] + H+ [extracellular space] <=> H+ [cytosol] + D-Alanine [cytosol]
   Genes: URW88103.1

40. iron (II) transport via diffusion (extracellular to periplasm)
   Fe2+ [cytosol] <=> Fe2+ [extracellular space]
   Genes: URW89212.1

41. monosaccharide-transporting ATPase, EC 3.6.3.17
   Thyminose [extracellular space] + H2O [cytosol] + ATP [cytosol] => Thyminose [cytosol] + ADP [cytosol] + Phosphate [cytosol] + H+ [cytosol]
   Genes: URW89379.1 and URW89379.1

42. Maltose-ABC transport, EC 3.6.3.18, 3.6.3.19, 3.A.1.1.-
   H2O [cytosol] + ATP [cytosol] + Maltose [extracellular space] => ADP [cytosol] + Phosphate [cytosol] + H+ [cytosol] + Maltose [cytosol]
   Genes: URW88829.1 or URW88316.1 or URW88826.1 or URW88828.1

43. formate transport in via proton symport
   Formate [extracellular space] + H+ [extracellular space] <=> Formate [cytosol] + H+ [cytosol]
   Genes: URW88608.1 or URW88609.1

44. Gly-Try ABC transporters, EC 3.A.1.5.-
   Gly-Tyr [extracellular space] + H2O [cytosol] + ATP [cytosol] => Gly-Tyr [cytosol] + ADP [cytosol] + Phosphate [cytosol] + H+ [cytosol]
   Genes: URW89901.1 or URW89759.1 or URW89760.1 or URW89762.1

45. Proton sodium antiport
   H+ [cytosol] + Na+ [extracellular space] <=> H+ [extracellular space] + Na+ [cytosol]
   Genes: URW88074.1 or URW88074.1

46. Cobalt-ABC transport
   Co2+ [extracellular space] + H2O [cytosol] + ATP [cytosol] => Co2+ [cytosol] + ADP [cytosol] + Phosphate [cytosol] + H+ [cytosol]
   Genes: URW89779.1 or URW89778.1 or URW89777.1

47. Mercury (Hg+2) ABC transporter (periplasm)
   Hg2+ [cytosol] + H2O [cytosol] + ATP [cytosol] => Hg2+ [extracellular space] + ADP [cytosol] + Phosphate [cytosol] + H+ [cytosol]
   Genes: URW88910.1 or URW88911.1

48. oligopeptide-transporting ATPase, EC 3.6.3.23, 3.A.1.5.-
   Ala-Leu [extracellular space] + H2O [cytosol] + ATP [cytosol] => Ala-Leu [cytosol] + ADP [cytosol] + Phosphate [cytosol] + H+ [cytosol]
   Genes: URW89901.1 or URW89759.1 or URW89760.1 or URW89762.1

49. oligopeptide-transporting ATPase, EC 3.6.3.23
   gly-asp-L [extracellular space] + H2O [cytosol] + ATP [cytosol] => gly-asp-L [cytosol] + ADP [cytosol] + Phosphate [cytosol] + H+ [cytosol]
   Genes: URW89901.1 or URW89759.1 or URW89760.1 or URW89762.1

50. Dipeptide transport via ABC system (gly-pro-L), EC 3.A.1.5.-
   gly-pro-L [extracellular space] + H2O [cytosol] + ATP [cytosol] => gly-pro-L [cytosol] + ADP [cytosol] + Phosphate [cytosol] + H+ [cytosol]
   Genes: URW89901.1 or URW89759.1 or URW89760.1 or URW89762.1

51. maltohexaose transport via ABC system (periplasm)
   Maltohexaose [extracellular space] + H2O [cytosol] + ATP [cytosol] => ADP [cytosol] + Phosphate [cytosol] + H+ [cytosol] + Maltohexaose [cytosol]
   Genes: URW88826.1

52. Gly-Leu ABC transporters, EC 3.A.1.5.-
   Gly-Leu [extracellular space] + H2O [cytosol] + ATP [cytosol] => Gly-Leu [cytosol] + ADP [cytosol] + Phosphate [cytosol] + H+ [cytosol]
   Genes: URW89901.1 or URW89759.1 or URW89760.1 or URW89762.1

53. nonpolar-amino-acid-transporting ATPase, EC 3.6.3.22
   L-Isoleucine [extracellular space] + H2O [cytosol] + ATP [cytosol] => ADP [cytosol] + Phosphate [cytosol] + H+ [cytosol] + L-Isoleucine [cytosol]
   Genes: URW89039.1 or URW89089.1 or URW89041.1 or URW89040.1

54. Dipeptide transport via ABC system (gly-glu)
   gly-glu-L [extracellular space] + H2O [cytosol] + ATP [cytosol] => gly-glu-L [cytosol] + ADP [cytosol] + Phosphate [cytosol] + H+ [cytosol]
   Genes: URW89901.1 or URW89759.1 or URW89760.1 or URW89762.1

55. oligopeptide-transporting ATPase, EC 3.6.3.23, 3.A.1.5.-
   Ala-Gln [extracellular space] + H2O [cytosol] + ATP [cytosol] => Ala-Gln [cytosol] + ADP [cytosol] + Phosphate [cytosol] + H+ [cytosol]
   Genes: URW89901.1 or URW89759.1 or URW89760.1 or URW89762.1

56. Dipeptide transport via ABC system (met-ala), EC 3.A.1.5.-
   met-L-ala-L [extracellular space] + H2O [cytosol] + ATP [cytosol] => met-L-ala-L [cytosol] + ADP [cytosol] + Phosphate [cytosol] + H+ [cytosol]
   Genes: URW89901.1 or URW89759.1 or URW89760.1 or URW89762.1

57. nonpolar-amino-acid-transporting ATPase, EC 3.6.3.22
   L-Valine [extracellular space] + H2O [cytosol] + ATP [cytosol] => ADP [cytosol] + Phosphate [cytosol] + H+ [cytosol] + L-Valine [cytosol]
   Genes: URW89039.1 or URW89089.1 or URW89041.1 or URW89040.1

58. Dipeptide transport via ABC system (gly-asn), EC 3.A.1.5.-
   gly-asn-L [extracellular space] + H2O [cytosol] + ATP [cytosol] => gly-asn-L [cytosol] + ADP [cytosol] + Phosphate [cytosol] + H+ [cytosol]
   Genes: URW89901.1 or URW89759.1 or URW89760.1 or URW89762.1

59. Potassium uptake, EC 1.A.1.-.-
   K+ [extracellular space] <=> K+ [cytosol]
   Genes: URW89809.1

60. oligopeptide-transporting ATPase, EC 3.6.3.23, 3.A.1.5.-
   Ala-His [extracellular space] + H2O [cytosol] + ATP [cytosol] => Ala-His [cytosol] + ADP [cytosol] + Phosphate [cytosol] + H+ [cytosol]
   Genes: URW89901.1 or URW89759.1 or URW89760.1 or URW89762.1

61. H2Ot5
   H2O [cytosol] => H2O [extracellular space]

62. Mg2+-importing ATPase, EC 3.6.3.2, 7.2.2.m
   Mg [extracellular space] + H2O [cytosol] + ATP [cytosol] => Mg [cytosol] + ADP [cytosol] + Phosphate [cytosol] + H+ [cytosol]

63. ATP phosphohydrolase (ferric-ion-transporting), EC 3.6.3.30, 7.2.2.e
   fe3 [extracellular space] + H2O [cytosol] + ATP [cytosol] => fe3 [cytosol] + ADP [cytosol] + Phosphate [cytosol] + H+ [cytosol]

64. CO2 transporter via diffusion
   CO2 [extracellular space] <=> CO2 [cytosol]

65. 4-Hydroxybenzoate transport via proton symport
   H+ [extracellular space] + 4-Hydroxybenzoate [extracellular space] => 4-Hydroxybenzoate [cytosol] + H+ [cytosol]

66. AMP transport in/out via proton symport
   AMP [extracellular space] + H+ [extracellular space] => AMP [cytosol] + H+ [cytosol]

67. Glycogen transport via proton symport
   H+ [extracellular space] + Glycogen [extracellular space] => Glycogen [cytosol] + H+ [cytosol]

68. deoxyuridine transport in via proton symport (periplasm)
   H+ [extracellular space] + Deoxyuridine [extracellular space] => H+ [cytosol] + Deoxyuridine [cytosol]

69. uridine transport in via sodium symport
   Uridine [extracellular space] + Na+ [extracellular space] => Uridine [cytosol] + Na+ [cytosol]

70. Transport of 7,8-diaminononanoate, extracellular
   7-8-Diaminononanoate [cytosol] + H+ [cytosol] => H+ [extracellular space] + 7-8-Diaminononanoate [extracellular space]

71. S-adenosylmethionine permease SAM3
   S-Adenosyl-L-methionine [extracellular space] + H+ [extracellular space] => S-Adenosyl-L-methionine [cytosol] + H+ [cytosol]

72. Transport of deoxyadenosine, extracellular
   H+ [extracellular space] + Deoxyadenosine [extracellular space] => Deoxyadenosine [cytosol] + H+ [cytosol]

73. Dephospho-CoA transporter
   2 H+ [extracellular space] + Dephospho-CoA [extracellular space] => 2 H+ [cytosol] + Dephospho-CoA [cytosol]

74. Transport of deoxycytidine, extracellular
   H+ [extracellular space] + Deoxycytidine [extracellular space] => H+ [cytosol] + Deoxycytidine [cytosol]

75. NADH dehydrogenase (demethylmenaquinone-8 & 2.8 protons), EC 1.6.5.3
   NAD [cytosol] + 2.8 H+ [extracellular space] + 2-Demethylmenaquinol 8 [cytosol] => NADH [cytosol] + 3.8 H+ [cytosol] + 2-Demethylmenaquinone 8 [cytosol]

76. dTTP reversible uniport
   TTP [extracellular space] => TTP [cytosol]

77. ARGt2
   L-Arginine [extracellular space] + H+ [extracellular space] => L-Arginine [cytosol] + H+ [cytosol]

78. deoxyguanosine transport in via proton symport (periplasm)
   H+ [extracellular space] + Deoxyguanosine [extracellular space] => H+ [cytosol] + Deoxyguanosine [cytosol]

79. Heme transport via ABC system
   H2O [cytosol] + ATP [cytosol] + Heme [extracellular space] => ADP [cytosol] + Phosphate [cytosol] + Heme [cytosol] + H+ [cytosol]

80. CMP transport in/out via proton symport
   CMP [extracellular space] + H+ [extracellular space] => CMP [cytosol] + H+ [cytosol]

81. Thiamine transporter
   H+ [extracellular space] + Thiamin [extracellular space] => Thiamin [cytosol] + H+ [cytosol]

82. chorismate transport in/out via proton symport
   H+ [extracellular space] + Chorismate [extracellular space] => H+ [cytosol] + Chorismate [cytosol]

83. L-tryptophan transport in via proton symport, EC 2.A.3.1.-
   L-Tryptophan [extracellular space] + H+ [extracellular space] => L-Tryptophan [cytosol] + H+ [cytosol]

84. NADP transporter
   NADP [extracellular space] => NADP [cytosol]

85. Glycine betaine transport via proton symport, reversible, EC 2.A.1.6.-
   H+ [extracellular space] + BET [extracellular space] => H+ [cytosol] + BET [cytosol]

86. citrate transport in via Mn complex
   Mn2+ [extracellular space] + H+ [extracellular space] + Citrate [extracellular space] => Mn2+ [cytosol] + H+ [cytosol] + Citrate [cytosol]

87. Transport of 8-amino-7-oxononanoate, extracellular
   H+ [extracellular space] + 8-Amino-7-oxononanoate [extracellular space] => H+ [cytosol] + 8-Amino-7-oxononanoate [cytosol]

88. M-diaminopimelic acid ABC transport (periplasm), EC 7.4.2.-
   H2O [cytosol] + ATP [cytosol] + meso-2,6-Diaminopimelate [extracellular space] => ADP [cytosol] + Phosphate [cytosol] + H+ [cytosol] + meso-2,6-Diaminopimelate [cytosol]

89. citrate-Ca2+:H+ symporter
   Ca2+ [extracellular space] + H+ [extracellular space] + Citrate [extracellular space] => Ca2+ [cytosol] + H+ [cytosol] + Citrate [cytosol]

90. folate transport via proton simport
   H+ [extracellular space] + Folate [extracellular space] => H+ [cytosol] + Folate [cytosol]

91. GMP transport via proton symport
   H+ [extracellular space] + GMP [extracellular space] => H+ [cytosol] + GMP [cytosol]

92. 1,2 diacylglycerol transport via flipping (periplasm to cytoplasm, n-C18:0)
   1,2-Diacyl-sn-glycerol dioctadecanoyl [extracellular space] => 1,2-Diacyl-sn-glycerol dioctadecanoyl [cytosol]

93. Reduced glutathione via ABC system (periplasm), EC 7.4.2.i
   H2O [cytosol] + ATP [cytosol] + GSH [extracellular space] => ADP [cytosol] + Phosphate [cytosol] + GSH [cytosol] + H+ [cytosol]

94. ATP phosphohydrolase (disaccharide-importing), EC 3.6.3.18
   H2O [cytosol] + ATP [cytosol] + Chitobiose [extracellular space] => ADP [cytosol] + Phosphate [cytosol] + H+ [cytosol] + Chitobiose [cytosol]

95. Fructoselysine transport via proton symport (periplasm)
   H+ [extracellular space] + fructoselysine [extracellular space] => H+ [cytosol] + fructoselysine [cytosol]

96. Chloride/proton antiport
   H+ [cytosol] + 2 Cl- [extracellular space] => H+ [extracellular space] + 2 Cl- [cytosol]

97. magnesium (Mg+2) transport in/out via proton antiport (periplasm)
   2 H+ [cytosol] + Mg [extracellular space] => 2 H+ [extracellular space] + Mg [cytosol]

98. succinate transport via proton symport (2 H)
   Succinate [extracellular space] + 2 H+ [extracellular space] => Succinate [cytosol] + 2 H+ [cytosol]

99. Nitrate reductase (Ubiquinol-8), EC 1.7.99.4
   H+ [extracellular space] + Nitrate [cytosol] + Ubiquinol-8 [cytosol] => H2O [cytosol] + Nitrite [cytosol] + Ubiquinone-8 [cytosol]

100. Copper transport via ABC system
   Cu2+ [extracellular space] + H2O [cytosol] + ATP [cytosol] => Cu2+ [cytosol] + ADP [cytosol] + Phosphate [cytosol] + H+ [cytosol]
   Genes: URW88910.1 or URW88911.1

101. Copper-transporting ATPase, EC 3.6.3.-, 3.6.3.4, 3.A.3.-.-
   H2O [cytosol] + ATP [cytosol] + Cu2+ [cytosol] => ADP [cytosol] + Phosphate [cytosol] + Cu2+ [extracellular space] + H+ [cytosol]
   Genes: URW88910.1 or URW88911.1

102. monosaccharide-transporting ATPase, EC 3.6.3.17
   D-Ribose [extracellular space] + H2O [cytosol] + ATP [cytosol] => D-Ribose [cytosol] + ADP [cytosol] + Phosphate [cytosol] + H+ [cytosol]
   Genes: URW89379.1 and URW89379.1

103. D-ribose transport out via ABC system, EC 3.A.1.2.-
   H2O [cytosol] + ATP [cytosol] + D-Ribose [cytosol] => ADP [cytosol] + Phosphate [cytosol] + H+ [cytosol] + D-Ribose [extracellular space]
   Genes: URW89379.1 and URW89379.1

104. cytochrome-aa oxidase (2 protons translocated)
   cytochrome-aa-red [cytosol] + 0.5 O2 [cytosol] + 4 H+ [cytosol] => cytochrome-aa-ox [cytosol] + H2O [cytosol] + 2 H+ [extracellular space]

105. cytochrome-aa reductase (menaquinol: 2 protons)
   Menaquinol 8 [cytosol] + cytochrome-aa-ox [cytosol] => 2 H+ [extracellular space] + Menaquinone 8 [cytosol] + cytochrome-aa-red [cytosol]

Subsystem: Transport